thiazole component of thiamine diphosphate biosynthesis I in Nostoc punctiforme
Subsystem of Nostoc-punctiforme (paromita98/RECONSTRUCTION-OF-GENOME-SCALE-METABOLIC-MODEL), a genome-scale metabolic model of Nostoc punctiforme. It holds 4 reactions and 6 genes.

- H+ + Pyruvate + Glyceraldehyde3-phosphate -> CO2 + 1-deoxy-D-xylulose5-phosphate in the cytosol. 1-Deoxy-D-xylulose-5-phosphate pyruvate-lyase (carboxylating) (EC 2.2.1.7, 4.1.3.37), encoded by NC_010628_1_6750856_6752760.
- 1-deoxy-D-xylulose5-phosphate + Iminoglycine + C-terminal Gly-NH-CH(2)-C(O)SH residue -> 2 H2O + (2R,5Z)-4-methyl-5-[2-(phosphonatooxy)ethylidene]-2,5-dihydro-1,3-thiazole-2-carboxylate + C-terminal Gly-Gly residue in the cytosol. thiazole synthase (EC 2.8.1.10), encoded by NC_010628_1_5099491_5097473.
- L-Cysteine + a [ThiI sulfur-carrier protein]-L-cysteine -> L-Alanine + a ThiI persulfide in the cytosol. RXN-9787 (EC 2.8.1.7), encoded by NC_010628_1_3197419_3196265 or NC_010628_1_516929_515796 or NC_010628_1_5977600_5978799 or NC_010628_1_8000286_7999165.
- 2 Reducedferredoxin + a ThiI persulfide + Adenylated-ThiS-Proteins -> AMP + 2 Oxidizedferredoxin + a [ThiI sulfur-carrier protein]-L-cysteine + C-terminal Gly-NH-CH(2)-C(O)SH residue in the cytosol. RXN-9788 (EC 2.8.1.7), encoded by NC_010628_1_3197419_3196265 or NC_010628_1_516929_515796 or NC_010628_1_5977600_5978799 or NC_010628_1_8000286_7999165.